Lipoic acid metabolism - Streptococcus pneumoniae TCH8431/19A (serotype 19A)
KEGG pathway snc00785
Organism: Streptococcus pneumoniae TCH8431/19A (serotype 19A) (Prokaryotes > Bacteria > Bacilli > Streptococcus)
The steps and any description are KEGG's general ones. This genome's genes are matched to them by orthology.
Only part of this genome's gene assignments is listed here.
Class: Metabolism > Metabolism of cofactors and vitamins

## Pyruvate oxidation, pyruvate => acetyl-CoA (module M00307, complete in this genome)
1. Pyruvate + Thiamin diphosphate => 2-(alpha-Hydroxyethyl)thiamine diphosphate. Pyruvate + Thiamin diphosphate <=> 2-(alpha-Hydroxyethyl)thiamine diphosphate + CO2 (R00014, EC 1.2.4.1). Catalysed by pyruvate dehydrogenase E1 component subunit alpha: HMPREF0837_11331; pyruvate dehydrogenase E1 component subunit beta: HMPREF0837_11332.
2. 2-(alpha-Hydroxyethyl)thiamine diphosphate + Enzyme N6-(lipoyl)lysine <=> [Dihydrolipoyllysine-residue acetyltransferase] S-acetyldihydrolipoyllysine + Thiamin diphosphate (R03270, EC 1.2.4.1). Catalysed by pyruvate dehydrogenase E1 component subunit alpha: HMPREF0837_11331; pyruvate dehydrogenase E1 component subunit beta: HMPREF0837_11332.
3. [Dihydrolipoyllysine-residue acetyltransferase] S-acetyldihydrolipoyllysine => Acetyl-CoA + Enzyme N6-(dihydrolipoyl)lysine. Acetyl-CoA + Enzyme N6-(dihydrolipoyl)lysine <=> CoA + [Dihydrolipoyllysine-residue acetyltransferase] S-acetyldihydrolipoyllysine (R02569, EC 2.3.1.12). Catalysed by pyruvate dehydrogenase E2 component (dihydrolipoyllysine-residue acetyltransferase): HMPREF0837_11333.
  Alternative to steps 1-3: Pyruvate => Acetyl-CoA. Pyruvate + CoA + NAD+ <=> Acetyl-CoA + CO2 + NADH + H+ (R00209, EC 1.2.1.104). Catalysed by pyruvate dehydrogenase E1 component subunit alpha: HMPREF0837_11331; pyruvate dehydrogenase E1 component subunit beta: HMPREF0837_11332; dihydrolipoyl dehydrogenase: lpdA (HMPREF0837_11334); pyruvate dehydrogenase E2 component (dihydrolipoyllysine-residue acetyltransferase): HMPREF0837_11333.
4. Enzyme N6-(dihydrolipoyl)lysine <=> Enzyme N6-(lipoyl)lysine. Enzyme N6-(dihydrolipoyl)lysine + NAD+ <=> Enzyme N6-(lipoyl)lysine + NADH + H+ (R07618, EC 1.8.1.4). Catalysed by dihydrolipoyl dehydrogenase: lpdA.

## Further reactions
  Dihydrolipoylprotein <=> Lipoylprotein. Dihydrolipoylprotein + NAD+ <=> Lipoylprotein + NADH + H+ (R03815, EC 1.8.1.4). Catalysed by dihydrolipoyl dehydrogenase: lpdA.
  (R)-Lipoate => Lipoyl-AMP. ATP + (R)-Lipoate <=> Diphosphate + Lipoyl-AMP (R07770, EC 6.3.1.20). Catalysed by lipoate---protein ligase: HMPREF0837_11335.
  Octanoic acid => [Lipoyl-carrier protein E2]-N6-octanoyl-L-lysine. ATP + Octanoic acid + Lipoyl-carrier protein E2 <=> [Lipoyl-carrier protein E2]-N6-octanoyl-L-lysine + AMP + Diphosphate (R12429, EC 6.3.1.20). Catalysed by lipoate---protein ligase: HMPREF0837_11335.
  (R)-Lipoate => Lipoylprotein. ATP + (R)-Lipoate + Glycine cleavage system H <=> Lipoylprotein + AMP + Diphosphate (R12433, EC 6.3.1.20). Catalysed by lipoate---protein ligase: HMPREF0837_11335.
  Dihydrolipoate => Dihydrolipoyl-AMP. ATP + Dihydrolipoate <=> Dihydrolipoyl-AMP + Diphosphate (R12434). Catalysed by lipoate---protein ligase: HMPREF0837_11335.
  (R)-Lipoate => Enzyme N6-(lipoyl)lysine. ATP + (R)-Lipoate + Lipoyl-carrier protein E2 <=> Enzyme N6-(lipoyl)lysine + AMP + Diphosphate (R12449, EC 6.3.1.20). Catalysed by lipoate---protein ligase: HMPREF0837_11335.

## Modules complete in this genome
  Pyruvate oxidation, pyruvate => acetyl-CoA (M00307)
